Transport in Saccharomyces cerevisiae S288C (part 10 of 43)
Subsystem of modelSCE_Hemoglobin (edkerk/pcSecYeastSpecies), a genome-scale metabolic model of Saccharomyces cerevisiae S288C. It holds 9744 reactions and 290 genes.
The model file names no subsystems; reactions are grouped by the subsystem or pathway that their identifiers have in BiGG, VMH, KEGG or MetaCyc, so a group may be only a fragment of its pathway.

- YJL196C_folding [endoplasmic reticulum] → r_2155_complex [cytoplasm]. r_2155_complex_formation, no gene assigned.
- YCR034W_folding [endoplasmic reticulum] → r_2156_complex [cytoplasm]. r_2156_complex_formation, no gene assigned.
- YCR034W_folding [endoplasmic reticulum] → r_2157_1_complex [cytoplasm]. r_2157_1_complex_formation, no gene assigned.
- YLR372W_folding [endoplasmic reticulum] → r_2157_2_complex [cytoplasm]. r_2157_2_complex_formation, no gene assigned.
- YCR034W_folding [endoplasmic reticulum] → r_2158_1_complex [cytoplasm]. r_2158_1_complex_formation, no gene assigned.
- YLR372W_folding [endoplasmic reticulum] → r_2158_2_complex [cytoplasm]. r_2158_2_complex_formation, no gene assigned.
- YCR034W_folding [endoplasmic reticulum] → r_2159_1_complex [cytoplasm]. r_2159_1_complex_formation, no gene assigned.
- YLR372W_folding [endoplasmic reticulum] → r_2159_2_complex [cytoplasm]. r_2159_2_complex_formation, no gene assigned.
- YLR372W_folding [endoplasmic reticulum] → r_2160_complex [cytoplasm]. r_2160_complex_formation, no gene assigned.
- 4 YJR019C_folding [mitochondrion] → r_2232_complex [cytoplasm]. r_2232_complex_formation, no gene assigned.
- 4 YJR019C_folding [mitochondrion] → r_2233_complex [cytoplasm]. r_2233_complex_formation, no gene assigned.
- 4 YJR019C_folding [mitochondrion] → r_2234_complex [cytoplasm]. r_2234_complex_formation, no gene assigned.
- 4 YJR019C_folding [mitochondrion] → r_2235_complex [cytoplasm]. r_2235_complex_formation, no gene assigned.
- YGL205W_folding [peroxisome] → r_2236_complex [cytoplasm]. r_2236_complex_formation, no gene assigned.
- YGL205W_folding [peroxisome] → r_2237_complex [cytoplasm]. r_2237_complex_formation, no gene assigned.
- YGL205W_folding [peroxisome] → r_2238_complex [cytoplasm]. r_2238_complex_formation, no gene assigned.
- YGL205W_folding [peroxisome] → r_2239_complex [cytoplasm]. r_2239_complex_formation, no gene assigned.
- YGL205W_folding [peroxisome] → r_2240_complex [cytoplasm]. r_2240_complex_formation, no gene assigned.
- YGL205W_folding [peroxisome] → r_2241_complex [cytoplasm]. r_2241_complex_formation, no gene assigned.
- YGL205W_folding [peroxisome] → r_2242_complex [cytoplasm]. r_2242_complex_formation, no gene assigned.
- YGL205W_folding [peroxisome] → r_2243_complex [cytoplasm]. r_2243_complex_formation, no gene assigned.
- YGL205W_folding [peroxisome] → r_2244_complex [cytoplasm]. r_2244_complex_formation, no gene assigned.
- YGL205W_folding [peroxisome] → r_2245_complex [cytoplasm]. r_2245_complex_formation, no gene assigned.
- YGL205W_folding [peroxisome] → r_2246_complex [cytoplasm]. r_2246_complex_formation, no gene assigned.
- YGL205W_folding [peroxisome] → r_2247_complex [cytoplasm]. r_2247_complex_formation, no gene assigned.
- YKR009C_folding [peroxisome] → r_2248_complex [cytoplasm]. r_2248_complex_formation, no gene assigned.
- YKR009C_folding [peroxisome] → r_2249_complex [cytoplasm]. r_2249_complex_formation, no gene assigned.
- YKR009C_folding [peroxisome] → r_2250_complex [cytoplasm]. r_2250_complex_formation, no gene assigned.
- YKR009C_folding [peroxisome] → r_2251_complex [cytoplasm]. r_2251_complex_formation, no gene assigned.
- YKR009C_folding [peroxisome] → r_2252_complex [cytoplasm]. r_2252_complex_formation, no gene assigned.
- YKR009C_folding [peroxisome] → r_2253_complex [cytoplasm]. r_2253_complex_formation, no gene assigned.
- YKR009C_folding [peroxisome] → r_2254_complex [cytoplasm]. r_2254_complex_formation, no gene assigned.
- YKR009C_folding [peroxisome] → r_2255_complex [cytoplasm]. r_2255_complex_formation, no gene assigned.
- YKR009C_folding [peroxisome] → r_2256_complex [cytoplasm]. r_2256_complex_formation, no gene assigned.
- YKR009C_folding [peroxisome] → r_2257_complex [cytoplasm]. r_2257_complex_formation, no gene assigned.
- YKR009C_folding [peroxisome] → r_2258_complex [cytoplasm]. r_2258_complex_formation, no gene assigned.
- YKR009C_folding [peroxisome] → r_2259_complex [cytoplasm]. r_2259_complex_formation, no gene assigned.
- YKR009C_folding [peroxisome] → r_2260_complex [cytoplasm]. r_2260_complex_formation, no gene assigned.
- YKR009C_folding [peroxisome] → r_2261_complex [cytoplasm]. r_2261_complex_formation, no gene assigned.
- YKR009C_folding [peroxisome] → r_2262_complex [cytoplasm]. r_2262_complex_formation, no gene assigned.
- YKR009C_folding [peroxisome] → r_2263_complex [cytoplasm]. r_2263_complex_formation, no gene assigned.
- YKR009C_folding [peroxisome] → r_2264_complex [cytoplasm]. r_2264_complex_formation, no gene assigned.
- YKR009C_folding [peroxisome] → r_2265_complex [cytoplasm]. r_2265_complex_formation, no gene assigned.
- YKR009C_folding [peroxisome] → r_2266_complex [cytoplasm]. r_2266_complex_formation, no gene assigned.
- YKR009C_folding [peroxisome] → r_2267_complex [cytoplasm]. r_2267_complex_formation, no gene assigned.
- YKR009C_folding [peroxisome] → r_2268_complex [cytoplasm]. r_2268_complex_formation, no gene assigned.
- YKR009C_folding [peroxisome] → r_2269_complex [cytoplasm]. r_2269_complex_formation, no gene assigned.
- YKR009C_folding [peroxisome] → r_2270_complex [cytoplasm]. r_2270_complex_formation, no gene assigned.
- YKR009C_folding [peroxisome] → r_2271_complex [cytoplasm]. r_2271_complex_formation, no gene assigned.
- YKR009C_folding [peroxisome] → r_2272_complex [cytoplasm]. r_2272_complex_formation, no gene assigned.
- YKR009C_folding [peroxisome] → r_2273_complex [cytoplasm]. r_2273_complex_formation, no gene assigned.
- YKR009C_folding [peroxisome] → r_2274_complex [cytoplasm]. r_2274_complex_formation, no gene assigned.
- YKR009C_folding [peroxisome] → r_2275_complex [cytoplasm]. r_2275_complex_formation, no gene assigned.
- YKR009C_folding [peroxisome] → r_2276_complex [cytoplasm]. r_2276_complex_formation, no gene assigned.
- YKR009C_folding [peroxisome] → r_2277_complex [cytoplasm]. r_2277_complex_formation, no gene assigned.
- YKR009C_folding [peroxisome] → r_2278_complex [cytoplasm]. r_2278_complex_formation, no gene assigned.
- YKR009C_folding [peroxisome] → r_2279_complex [cytoplasm]. r_2279_complex_formation, no gene assigned.
- YKR009C_folding [peroxisome] → r_2280_complex [cytoplasm]. r_2280_complex_formation, no gene assigned.
- YKR009C_folding [peroxisome] → r_2281_complex [cytoplasm]. r_2281_complex_formation, no gene assigned.
- YKR009C_folding [peroxisome] → r_2282_complex [cytoplasm]. r_2282_complex_formation, no gene assigned.
- 2 YIL160C_folding [mitochondrion] → r_2283_complex [cytoplasm]. r_2283_complex_formation, no gene assigned.
- 2 YIL160C_folding [mitochondrion] → r_2284_complex [cytoplasm]. r_2284_complex_formation, no gene assigned.
- 2 YIL160C_folding [mitochondrion] → r_2285_complex [cytoplasm]. r_2285_complex_formation, no gene assigned.
- 2 YIL160C_folding [mitochondrion] → r_2286_complex [cytoplasm]. r_2286_complex_formation, no gene assigned.
- 2 YIL160C_folding [mitochondrion] → r_2287_complex [cytoplasm]. r_2287_complex_formation, no gene assigned.
- 2 YIL160C_folding [mitochondrion] → r_2288_complex [cytoplasm]. r_2288_complex_formation, no gene assigned.
- 2 YIL160C_folding [mitochondrion] → r_2289_complex [cytoplasm]. r_2289_complex_formation, no gene assigned.
- 2 YIL160C_folding [mitochondrion] → r_2290_complex [cytoplasm]. r_2290_complex_formation, no gene assigned.
- 2 YIL160C_folding [mitochondrion] → r_2291_complex [cytoplasm]. r_2291_complex_formation, no gene assigned.
- 2 YIL160C_folding [mitochondrion] → r_2292_complex [cytoplasm]. r_2292_complex_formation, no gene assigned.
- 2 YIL160C_folding [mitochondrion] → r_2293_complex [cytoplasm]. r_2293_complex_formation, no gene assigned.
- 2 YIL160C_folding [mitochondrion] → r_2294_complex [cytoplasm]. r_2294_complex_formation, no gene assigned.
- 6 YLR284C_folding [peroxisome] → r_2295_complex [cytoplasm]. r_2295_complex_formation, no gene assigned.
- 6 YLR284C_folding [peroxisome] → r_2296_complex [cytoplasm]. r_2296_complex_formation, no gene assigned.
- 6 YLR284C_folding [peroxisome] → r_2297_complex [cytoplasm]. r_2297_complex_formation, no gene assigned.
- 6 YLR284C_folding [peroxisome] → r_2298_complex [cytoplasm]. r_2298_complex_formation, no gene assigned.
- 6 YLR284C_folding [peroxisome] → r_2299_complex [cytoplasm]. r_2299_complex_formation, no gene assigned.
- 6 YLR284C_folding [peroxisome] → r_2300_complex [cytoplasm]. r_2300_complex_formation, no gene assigned.
- YNL202W_folding [peroxisome] → r_2303_complex [cytoplasm]. r_2303_complex_formation, no gene assigned.
- YNL202W_folding [peroxisome] → r_2304_complex [cytoplasm]. r_2304_complex_formation, no gene assigned.
- YIL124W_folding [endoplasmic reticulum] → r_2324_complex [cytoplasm]. r_2324_complex_formation, no gene assigned.
- YIL124W_folding [endoplasmic reticulum] → r_2325_complex [cytoplasm]. r_2325_complex_formation, no gene assigned.
- YIL124W_folding [endoplasmic reticulum] → r_2326_complex [cytoplasm]. r_2326_complex_formation, no gene assigned.
- YIL124W_folding [endoplasmic reticulum] → r_2327_complex [cytoplasm]. r_2327_complex_formation, no gene assigned.
- YIL124W_folding [endoplasmic reticulum] → r_2328_complex [cytoplasm]. r_2328_complex_formation, no gene assigned.
- YIL124W_folding [endoplasmic reticulum] → r_2329_complex [cytoplasm]. r_2329_complex_formation, no gene assigned.
- YIL124W_folding [endoplasmic reticulum] → r_2330_complex [cytoplasm]. r_2330_complex_formation, no gene assigned.
- YIL124W_folding [endoplasmic reticulum] → r_2331_complex [cytoplasm]. r_2331_complex_formation, no gene assigned.
- YDL052C_folding [endoplasmic reticulum] → r_2333_1_complex [cytoplasm]. r_2333_1_complex_formation, no gene assigned.
- YDL052C_folding [endoplasmic reticulum] → r_2335_1_complex [cytoplasm]. r_2335_1_complex_formation, no gene assigned.
- YDL052C_folding [endoplasmic reticulum] → r_2337_1_complex [cytoplasm]. r_2337_1_complex_formation, no gene assigned.
- YDL052C_folding [endoplasmic reticulum] → r_2339_1_complex [cytoplasm]. r_2339_1_complex_formation, no gene assigned.
- YDL052C_folding [endoplasmic reticulum] → r_2340_1_complex [cytoplasm]. r_2340_1_complex_formation, no gene assigned.
- YDL052C_folding [endoplasmic reticulum] → r_2341_1_complex [cytoplasm]. r_2341_1_complex_formation, no gene assigned.
- YDL052C_folding [endoplasmic reticulum] → r_2342_1_complex [cytoplasm]. r_2342_1_complex_formation, no gene assigned.
- YDL052C_folding [endoplasmic reticulum] → r_2343_1_complex [cytoplasm]. r_2343_1_complex_formation, no gene assigned.
- YBR029C_folding [endoplasmic reticulum] → r_2432_fwd_complex [cytoplasm]. r_2432_fwd_complex_formation, no gene assigned.
- YBR029C_folding [endoplasmic reticulum] → r_2432_rvs_complex [cytoplasm]. r_2432_rvs_complex_formation, no gene assigned.
- YBR029C_folding [endoplasmic reticulum] → r_2433_fwd_complex [cytoplasm]. r_2433_fwd_complex_formation, no gene assigned.
- YBR029C_folding [endoplasmic reticulum] → r_2433_rvs_complex [cytoplasm]. r_2433_rvs_complex_formation, no gene assigned.
- YBR029C_folding [endoplasmic reticulum] → r_2434_fwd_complex [cytoplasm]. r_2434_fwd_complex_formation, no gene assigned.
- YBR029C_folding [endoplasmic reticulum] → r_2434_rvs_complex [cytoplasm]. r_2434_rvs_complex_formation, no gene assigned.
- YBR029C_folding [endoplasmic reticulum] → r_2435_fwd_complex [cytoplasm]. r_2435_fwd_complex_formation, no gene assigned.
- YBR029C_folding [endoplasmic reticulum] → r_2435_rvs_complex [cytoplasm]. r_2435_rvs_complex_formation, no gene assigned.
- YBR029C_folding [endoplasmic reticulum] → r_2436_fwd_complex [cytoplasm]. r_2436_fwd_complex_formation, no gene assigned.
- YBR029C_folding [endoplasmic reticulum] → r_2436_rvs_complex [cytoplasm]. r_2436_rvs_complex_formation, no gene assigned.
- YBR029C_folding [endoplasmic reticulum] → r_2437_fwd_complex [cytoplasm]. r_2437_fwd_complex_formation, no gene assigned.
- YBR029C_folding [endoplasmic reticulum] → r_2437_rvs_complex [cytoplasm]. r_2437_rvs_complex_formation, no gene assigned.
- YBR029C_folding [endoplasmic reticulum] → r_2438_fwd_complex [cytoplasm]. r_2438_fwd_complex_formation, no gene assigned.
- YBR029C_folding [endoplasmic reticulum] → r_2438_rvs_complex [cytoplasm]. r_2438_rvs_complex_formation, no gene assigned.
- YBR029C_folding [endoplasmic reticulum] → r_2439_fwd_complex [cytoplasm]. r_2439_fwd_complex_formation, no gene assigned.
- YBR029C_folding [endoplasmic reticulum] → r_2439_rvs_complex [cytoplasm]. r_2439_rvs_complex_formation, no gene assigned.
- YBR029C_folding [endoplasmic reticulum] → r_2440_fwd_complex [cytoplasm]. r_2440_fwd_complex_formation, no gene assigned.
- YBR029C_folding [endoplasmic reticulum] → r_2440_rvs_complex [cytoplasm]. r_2440_rvs_complex_formation, no gene assigned.
- YBR029C_folding [endoplasmic reticulum] → r_2441_fwd_complex [cytoplasm]. r_2441_fwd_complex_formation, no gene assigned.
- YBR029C_folding [endoplasmic reticulum] → r_2441_rvs_complex [cytoplasm]. r_2441_rvs_complex_formation, no gene assigned.
- YBR029C_folding [endoplasmic reticulum] → r_2442_fwd_complex [cytoplasm]. r_2442_fwd_complex_formation, no gene assigned.
- YBR029C_folding [endoplasmic reticulum] → r_2442_rvs_complex [cytoplasm]. r_2442_rvs_complex_formation, no gene assigned.
- YBR029C_folding [endoplasmic reticulum] → r_2443_fwd_complex [cytoplasm]. r_2443_fwd_complex_formation, no gene assigned.
- YBR029C_folding [endoplasmic reticulum] → r_2443_rvs_complex [cytoplasm]. r_2443_rvs_complex_formation, no gene assigned.
- YBR029C_folding [endoplasmic reticulum] → r_2444_fwd_complex [cytoplasm]. r_2444_fwd_complex_formation, no gene assigned.
- YBR029C_folding [endoplasmic reticulum] → r_2444_rvs_complex [cytoplasm]. r_2444_rvs_complex_formation, no gene assigned.
- YBR029C_folding [endoplasmic reticulum] → r_2445_fwd_complex [cytoplasm]. r_2445_fwd_complex_formation, no gene assigned.
- YBR029C_folding [endoplasmic reticulum] → r_2445_rvs_complex [cytoplasm]. r_2445_rvs_complex_formation, no gene assigned.
- YER026C_folding [endoplasmic reticulum] → r_2446_complex [cytoplasm]. r_2446_complex_formation, no gene assigned.
- YER026C_folding [endoplasmic reticulum] → r_2447_complex [cytoplasm]. r_2447_complex_formation, no gene assigned.
- YER026C_folding [endoplasmic reticulum] → r_2448_complex [cytoplasm]. r_2448_complex_formation, no gene assigned.
- YER026C_folding [endoplasmic reticulum] → r_2449_complex [cytoplasm]. r_2449_complex_formation, no gene assigned.
- YER026C_folding [endoplasmic reticulum] → r_2450_complex [cytoplasm]. r_2450_complex_formation, no gene assigned.
- YER026C_folding [endoplasmic reticulum] → r_2451_complex [cytoplasm]. r_2451_complex_formation, no gene assigned.
- YER026C_folding [endoplasmic reticulum] → r_2452_complex [cytoplasm]. r_2452_complex_formation, no gene assigned.
- YER026C_folding [endoplasmic reticulum] → r_2453_complex [cytoplasm]. r_2453_complex_formation, no gene assigned.
- YPR113W_folding [mitochondrion] → r_2454_complex [cytoplasm]. r_2454_complex_formation, no gene assigned.
- YPR113W_folding [mitochondrion] → r_2455_complex [cytoplasm]. r_2455_complex_formation, no gene assigned.
- YPR113W_folding [mitochondrion] → r_2456_complex [cytoplasm]. r_2456_complex_formation, no gene assigned.
- YPR113W_folding [mitochondrion] → r_2457_complex [cytoplasm]. r_2457_complex_formation, no gene assigned.
- YPR113W_folding [mitochondrion] → r_2458_complex [cytoplasm]. r_2458_complex_formation, no gene assigned.
- YPR113W_folding [mitochondrion] → r_2459_complex [cytoplasm]. r_2459_complex_formation, no gene assigned.
- YPR113W_folding [mitochondrion] → r_2460_complex [cytoplasm]. r_2460_complex_formation, no gene assigned.
- YPR113W_folding [mitochondrion] → r_2461_complex [cytoplasm]. r_2461_complex_formation, no gene assigned.
- YBR042C_folding [lipid particle] → r_2462_fwd_complex [cytoplasm]. r_2462_fwd_complex_formation, no gene assigned.
- YBR042C_folding [lipid particle] → r_2462_rvs_complex [cytoplasm]. r_2462_rvs_complex_formation, no gene assigned.
- YBR042C_folding [lipid particle] → r_2463_fwd_complex [cytoplasm]. r_2463_fwd_complex_formation, no gene assigned.
- YBR042C_folding [lipid particle] → r_2463_rvs_complex [cytoplasm]. r_2463_rvs_complex_formation, no gene assigned.
- YNL169C_folding [mitochondrion] → r_2464_complex [cytoplasm]. r_2464_complex_formation, no gene assigned.
- YNL169C_folding [mitochondrion] → r_2465_complex [cytoplasm]. r_2465_complex_formation, no gene assigned.
- YNL169C_folding [mitochondrion] → r_2466_complex [cytoplasm]. r_2466_complex_formation, no gene assigned.
- YNL169C_folding [mitochondrion] → r_2467_complex [cytoplasm]. r_2467_complex_formation, no gene assigned.
- YNL169C_folding [mitochondrion] → r_2468_complex [cytoplasm]. r_2468_complex_formation, no gene assigned.
- YNL169C_folding [mitochondrion] → r_2469_complex [cytoplasm]. r_2469_complex_formation, no gene assigned.
- YNL169C_folding [mitochondrion] → r_2470_complex [cytoplasm]. r_2470_complex_formation, no gene assigned.
- YNL169C_folding [mitochondrion] → r_2471_complex [cytoplasm]. r_2471_complex_formation, no gene assigned.
- YGR170W_folding [Golgi] → r_2472_complex [cytoplasm]. r_2472_complex_formation, no gene assigned.
- YGR170W_folding [Golgi] → r_2473_complex [cytoplasm]. r_2473_complex_formation, no gene assigned.
- YGR170W_folding [Golgi] → r_2474_complex [cytoplasm]. r_2474_complex_formation, no gene assigned.
- YGR170W_folding [Golgi] → r_2475_complex [cytoplasm]. r_2475_complex_formation, no gene assigned.
- YGR170W_folding [Golgi] → r_2476_complex [cytoplasm]. r_2476_complex_formation, no gene assigned.
- YGR170W_folding [Golgi] → r_2477_complex [cytoplasm]. r_2477_complex_formation, no gene assigned.
- YGR170W_folding [Golgi] → r_2478_complex [cytoplasm]. r_2478_complex_formation, no gene assigned.
- YGR170W_folding [Golgi] → r_2479_complex [cytoplasm]. r_2479_complex_formation, no gene assigned.
- YGR170W_folding [Golgi] → r_2480_complex [cytoplasm]. r_2480_complex_formation, no gene assigned.
- YGR170W_folding [Golgi] → r_2481_complex [cytoplasm]. r_2481_complex_formation, no gene assigned.
- YGR170W_folding [Golgi] → r_2482_complex [cytoplasm]. r_2482_complex_formation, no gene assigned.
- YGR170W_folding [Golgi] → r_2483_complex [cytoplasm]. r_2483_complex_formation, no gene assigned.
- YGR170W_folding [Golgi] → r_2484_complex [cytoplasm]. r_2484_complex_formation, no gene assigned.
- YGR170W_folding [Golgi] → r_2485_complex [cytoplasm]. r_2485_complex_formation, no gene assigned.
- YGR170W_folding [Golgi] → r_2486_complex [cytoplasm]. r_2486_complex_formation, no gene assigned.
- YGR170W_folding [Golgi] → r_2487_complex [cytoplasm]. r_2487_complex_formation, no gene assigned.
- YNL130C_folding [mitochondrion] → r_2528_2_complex [cytoplasm]. r_2528_2_complex_formation, no gene assigned.
- YNL130C_folding [mitochondrion] → r_2529_2_complex [cytoplasm]. r_2529_2_complex_formation, no gene assigned.
- YNL130C_folding [mitochondrion] → r_2530_2_complex [cytoplasm]. r_2530_2_complex_formation, no gene assigned.
- YNL130C_folding [mitochondrion] → r_2531_2_complex [cytoplasm]. r_2531_2_complex_formation, no gene assigned.
- YNL130C_folding [mitochondrion] → r_2532_2_complex [cytoplasm]. r_2532_2_complex_formation, no gene assigned.
- YNL130C_folding [mitochondrion] → r_2533_2_complex [cytoplasm]. r_2533_2_complex_formation, no gene assigned.
- YNL130C_folding [mitochondrion] → r_2534_2_complex [cytoplasm]. r_2534_2_complex_formation, no gene assigned.
- YNL130C_folding [mitochondrion] → r_2535_2_complex [cytoplasm]. r_2535_2_complex_formation, no gene assigned.
- YCL004W_folding [mitochondrion] → r_2536_complex [cytoplasm]. r_2536_complex_formation, no gene assigned.
- YCL004W_folding [mitochondrion] → r_2537_complex [cytoplasm]. r_2537_complex_formation, no gene assigned.
- YCL004W_folding [mitochondrion] → r_2538_complex [cytoplasm]. r_2538_complex_formation, no gene assigned.
- YCL004W_folding [mitochondrion] → r_2539_complex [cytoplasm]. r_2539_complex_formation, no gene assigned.
- YCL004W_folding [mitochondrion] → r_2540_complex [cytoplasm]. r_2540_complex_formation, no gene assigned.
- YCL004W_folding [mitochondrion] → r_2541_complex [cytoplasm]. r_2541_complex_formation, no gene assigned.
- YHR100C_folding [mitochondrion] → r_2542_complex [cytoplasm]. r_2542_complex_formation, no gene assigned.
- YHR100C_folding [mitochondrion] → r_2543_complex [cytoplasm]. r_2543_complex_formation, no gene assigned.
- YHR100C_folding [mitochondrion] → r_2544_complex [cytoplasm]. r_2544_complex_formation, no gene assigned.
- YHR100C_folding [mitochondrion] → r_2545_complex [cytoplasm]. r_2545_complex_formation, no gene assigned.
- YHR100C_folding [mitochondrion] → r_2546_complex [cytoplasm]. r_2546_complex_formation, no gene assigned.
- YHR100C_folding [mitochondrion] → r_2547_complex [cytoplasm]. r_2547_complex_formation, no gene assigned.
- YDL142C_folding [mitochondrion] → r_2548_complex [cytoplasm]. r_2548_complex_formation, no gene assigned.
- YDL142C_folding [mitochondrion] → r_2549_complex [cytoplasm]. r_2549_complex_formation, no gene assigned.
- YDL142C_folding [mitochondrion] → r_2550_complex [cytoplasm]. r_2550_complex_formation, no gene assigned.
- YDL142C_folding [mitochondrion] → r_2551_complex [cytoplasm]. r_2551_complex_formation, no gene assigned.
- YDL142C_folding [mitochondrion] → r_2552_complex [cytoplasm]. r_2552_complex_formation, no gene assigned.
- YDL142C_folding [mitochondrion] → r_2553_complex [cytoplasm]. r_2553_complex_formation, no gene assigned.
- YDL142C_folding [mitochondrion] → r_2554_complex [cytoplasm]. r_2554_complex_formation, no gene assigned.
- YDL142C_folding [mitochondrion] → r_2555_complex [cytoplasm]. r_2555_complex_formation, no gene assigned.
- YDL142C_folding [mitochondrion] → r_2556_complex [cytoplasm]. r_2556_complex_formation, no gene assigned.
- YDL142C_folding [mitochondrion] → r_2557_complex [cytoplasm]. r_2557_complex_formation, no gene assigned.
- YDL142C_folding [mitochondrion] → r_2558_complex [cytoplasm]. r_2558_complex_formation, no gene assigned.
- YDL142C_folding [mitochondrion] → r_2559_complex [cytoplasm]. r_2559_complex_formation, no gene assigned.
- YDL142C_folding [mitochondrion] → r_2560_complex [cytoplasm]. r_2560_complex_formation, no gene assigned.
- YDL142C_folding [mitochondrion] → r_2561_complex [cytoplasm]. r_2561_complex_formation, no gene assigned.
- YDL142C_folding [mitochondrion] → r_2562_complex [cytoplasm]. r_2562_complex_formation, no gene assigned.
- YDL142C_folding [mitochondrion] → r_2563_complex [cytoplasm]. r_2563_complex_formation, no gene assigned.
- YDL142C_folding [mitochondrion] → r_2564_complex [cytoplasm]. r_2564_complex_formation, no gene assigned.
- YDL142C_folding [mitochondrion] → r_2565_complex [cytoplasm]. r_2565_complex_formation, no gene assigned.
- YDL142C_folding [mitochondrion] → r_2566_complex [cytoplasm]. r_2566_complex_formation, no gene assigned.
- YDL142C_folding [mitochondrion] → r_2567_complex [cytoplasm]. r_2567_complex_formation, no gene assigned.
- YDL142C_folding [mitochondrion] → r_2568_complex [cytoplasm]. r_2568_complex_formation, no gene assigned.
- YDL142C_folding [mitochondrion] → r_2569_complex [cytoplasm]. r_2569_complex_formation, no gene assigned.
- YDL142C_folding [mitochondrion] → r_2570_complex [cytoplasm]. r_2570_complex_formation, no gene assigned.
- YDL142C_folding [mitochondrion] → r_2571_complex [cytoplasm]. r_2571_complex_formation, no gene assigned.
- YDL142C_folding [mitochondrion] → r_2572_complex [cytoplasm]. r_2572_complex_formation, no gene assigned.
- YDL142C_folding [mitochondrion] → r_2573_complex [cytoplasm]. r_2573_complex_formation, no gene assigned.
- YDL142C_folding [mitochondrion] → r_2574_complex [cytoplasm]. r_2574_complex_formation, no gene assigned.
- YDL142C_folding [mitochondrion] → r_2575_complex [cytoplasm]. r_2575_complex_formation, no gene assigned.
- YDL142C_folding [mitochondrion] → r_2576_complex [cytoplasm]. r_2576_complex_formation, no gene assigned.
- YDL142C_folding [mitochondrion] → r_2577_complex [cytoplasm]. r_2577_complex_formation, no gene assigned.
- YDL142C_folding [mitochondrion] → r_2578_complex [cytoplasm]. r_2578_complex_formation, no gene assigned.
- YDL142C_folding [mitochondrion] → r_2579_complex [cytoplasm]. r_2579_complex_formation, no gene assigned.
- YDL142C_folding [mitochondrion] → r_2580_complex [cytoplasm]. r_2580_complex_formation, no gene assigned.
- YDL142C_folding [mitochondrion] → r_2581_complex [cytoplasm]. r_2581_complex_formation, no gene assigned.
- YDL142C_folding [mitochondrion] → r_2582_complex [cytoplasm]. r_2582_complex_formation, no gene assigned.
- YDL142C_folding [mitochondrion] → r_2583_complex [cytoplasm]. r_2583_complex_formation, no gene assigned.
- YGR110W_folding [mitochondrion] → r_2584_complex [cytoplasm]. r_2584_complex_formation, no gene assigned.
- YGR110W_folding [mitochondrion] → r_2585_complex [cytoplasm]. r_2585_complex_formation, no gene assigned.
- YGR110W_folding [mitochondrion] → r_2586_complex [cytoplasm]. r_2586_complex_formation, no gene assigned.
- YGR110W_folding [mitochondrion] → r_2587_complex [cytoplasm]. r_2587_complex_formation, no gene assigned.
- YGR110W_folding [mitochondrion] → r_2588_complex [cytoplasm]. r_2588_complex_formation, no gene assigned.
- YGR110W_folding [mitochondrion] → r_2589_complex [cytoplasm]. r_2589_complex_formation, no gene assigned.
- YGR110W_folding [mitochondrion] → r_2590_complex [cytoplasm]. r_2590_complex_formation, no gene assigned.
- YGR110W_folding [mitochondrion] → r_2591_complex [cytoplasm]. r_2591_complex_formation, no gene assigned.
- YGR110W_folding [mitochondrion] → r_2592_complex [cytoplasm]. r_2592_complex_formation, no gene assigned.
- YGR110W_folding [mitochondrion] → r_2593_complex [cytoplasm]. r_2593_complex_formation, no gene assigned.
- YGR110W_folding [mitochondrion] → r_2594_complex [cytoplasm]. r_2594_complex_formation, no gene assigned.
- YGR110W_folding [mitochondrion] → r_2595_complex [cytoplasm]. r_2595_complex_formation, no gene assigned.
- YGR110W_folding [mitochondrion] → r_2596_complex [cytoplasm]. r_2596_complex_formation, no gene assigned.
- YGR110W_folding [mitochondrion] → r_2597_complex [cytoplasm]. r_2597_complex_formation, no gene assigned.
- YGR110W_folding [mitochondrion] → r_2598_complex [cytoplasm]. r_2598_complex_formation, no gene assigned.
- YGR110W_folding [mitochondrion] → r_2599_complex [cytoplasm]. r_2599_complex_formation, no gene assigned.
- YGR110W_folding [mitochondrion] → r_2600_complex [cytoplasm]. r_2600_complex_formation, no gene assigned.
- YGR110W_folding [mitochondrion] → r_2601_complex [cytoplasm]. r_2601_complex_formation, no gene assigned.
- YGR110W_folding [mitochondrion] → r_2602_complex [cytoplasm]. r_2602_complex_formation, no gene assigned.
- YGR110W_folding [mitochondrion] → r_2603_complex [cytoplasm]. r_2603_complex_formation, no gene assigned.
- YGR110W_folding [mitochondrion] → r_2604_complex [cytoplasm]. r_2604_complex_formation, no gene assigned.
- YGR110W_folding [mitochondrion] → r_2605_complex [cytoplasm]. r_2605_complex_formation, no gene assigned.
- YGR110W_folding [mitochondrion] → r_2606_complex [cytoplasm]. r_2606_complex_formation, no gene assigned.
- YGR110W_folding [mitochondrion] → r_2607_complex [cytoplasm]. r_2607_complex_formation, no gene assigned.
- YGR110W_folding [mitochondrion] → r_2608_complex [cytoplasm]. r_2608_complex_formation, no gene assigned.
- YGR110W_folding [mitochondrion] → r_2609_complex [cytoplasm]. r_2609_complex_formation, no gene assigned.
- YGR110W_folding [mitochondrion] → r_2610_complex [cytoplasm]. r_2610_complex_formation, no gene assigned.
- YGR110W_folding [mitochondrion] → r_2611_complex [cytoplasm]. r_2611_complex_formation, no gene assigned.
- YGR110W_folding [mitochondrion] → r_2612_complex [cytoplasm]. r_2612_complex_formation, no gene assigned.
- YGR110W_folding [mitochondrion] → r_2613_complex [cytoplasm]. r_2613_complex_formation, no gene assigned.
- YGR110W_folding [mitochondrion] → r_2614_complex [cytoplasm]. r_2614_complex_formation, no gene assigned.
- YGR110W_folding [mitochondrion] → r_2615_complex [cytoplasm]. r_2615_complex_formation, no gene assigned.
- YGR110W_folding [mitochondrion] → r_2616_complex [cytoplasm]. r_2616_complex_formation, no gene assigned.
- YGR110W_folding [mitochondrion] → r_2617_complex [cytoplasm]. r_2617_complex_formation, no gene assigned.
- YGR110W_folding [mitochondrion] → r_2618_complex [cytoplasm]. r_2618_complex_formation, no gene assigned.
- YGR110W_folding [mitochondrion] → r_2619_complex [cytoplasm]. r_2619_complex_formation, no gene assigned.
- YPR140W_folding [mitochondrion] → r_2620_fwd_complex [cytoplasm]. r_2620_fwd_complex_formation, no gene assigned.
- YPR140W_folding [mitochondrion] → r_2620_rvs_complex [cytoplasm]. r_2620_rvs_complex_formation, no gene assigned.
- YPR140W_folding [mitochondrion] → r_2621_fwd_complex [cytoplasm]. r_2621_fwd_complex_formation, no gene assigned.
- YPR140W_folding [mitochondrion] → r_2621_rvs_complex [cytoplasm]. r_2621_rvs_complex_formation, no gene assigned.
- YPR140W_folding [mitochondrion] → r_2622_fwd_complex [cytoplasm]. r_2622_fwd_complex_formation, no gene assigned.
- YPR140W_folding [mitochondrion] → r_2622_rvs_complex [cytoplasm]. r_2622_rvs_complex_formation, no gene assigned.
- YPR140W_folding [mitochondrion] → r_2623_fwd_complex [cytoplasm]. r_2623_fwd_complex_formation, no gene assigned.
- YPR140W_folding [mitochondrion] → r_2623_rvs_complex [cytoplasm]. r_2623_rvs_complex_formation, no gene assigned.
- YPR140W_folding [mitochondrion] → r_2624_fwd_complex [cytoplasm]. r_2624_fwd_complex_formation, no gene assigned.
- YPR140W_folding [mitochondrion] → r_2624_rvs_complex [cytoplasm]. r_2624_rvs_complex_formation, no gene assigned.
- YPR140W_folding [mitochondrion] → r_2625_fwd_complex [cytoplasm]. r_2625_fwd_complex_formation, no gene assigned.
- YPR140W_folding [mitochondrion] → r_2625_rvs_complex [cytoplasm]. r_2625_rvs_complex_formation, no gene assigned.
- YPR140W_folding [mitochondrion] → r_2626_fwd_complex [cytoplasm]. r_2626_fwd_complex_formation, no gene assigned.
- YPR140W_folding [mitochondrion] → r_2626_rvs_complex [cytoplasm]. r_2626_rvs_complex_formation, no gene assigned.
- YPR140W_folding [mitochondrion] → r_2627_fwd_complex [cytoplasm]. r_2627_fwd_complex_formation, no gene assigned.
- YPR140W_folding [mitochondrion] → r_2627_rvs_complex [cytoplasm]. r_2627_rvs_complex_formation, no gene assigned.
- YPR140W_folding [mitochondrion] → r_2628_fwd_complex [cytoplasm]. r_2628_fwd_complex_formation, no gene assigned.
- YPR140W_folding [mitochondrion] → r_2628_rvs_complex [cytoplasm]. r_2628_rvs_complex_formation, no gene assigned.
- YPR140W_folding [mitochondrion] → r_2629_fwd_complex [cytoplasm]. r_2629_fwd_complex_formation, no gene assigned.
- YPR140W_folding [mitochondrion] → r_2629_rvs_complex [cytoplasm]. r_2629_rvs_complex_formation, no gene assigned.
- YPR140W_folding [mitochondrion] → r_2630_fwd_complex [cytoplasm]. r_2630_fwd_complex_formation, no gene assigned.
- YPR140W_folding [mitochondrion] → r_2630_rvs_complex [cytoplasm]. r_2630_rvs_complex_formation, no gene assigned.
- YPR140W_folding [mitochondrion] → r_2631_fwd_complex [cytoplasm]. r_2631_fwd_complex_formation, no gene assigned.
- YPR140W_folding [mitochondrion] → r_2631_rvs_complex [cytoplasm]. r_2631_rvs_complex_formation, no gene assigned.
- YPR140W_folding [mitochondrion] → r_2632_fwd_complex [cytoplasm]. r_2632_fwd_complex_formation, no gene assigned.
- YPR140W_folding [mitochondrion] → r_2632_rvs_complex [cytoplasm]. r_2632_rvs_complex_formation, no gene assigned.
- YPR140W_folding [mitochondrion] → r_2633_fwd_complex [cytoplasm]. r_2633_fwd_complex_formation, no gene assigned.
- YPR140W_folding [mitochondrion] → r_2633_rvs_complex [cytoplasm]. r_2633_rvs_complex_formation, no gene assigned.
- YPR140W_folding [mitochondrion] → r_2634_fwd_complex [cytoplasm]. r_2634_fwd_complex_formation, no gene assigned.
- YPR140W_folding [mitochondrion] → r_2634_rvs_complex [cytoplasm]. r_2634_rvs_complex_formation, no gene assigned.
- YPR140W_folding [mitochondrion] → r_2635_fwd_complex [cytoplasm]. r_2635_fwd_complex_formation, no gene assigned.
- YPR140W_folding [mitochondrion] → r_2635_rvs_complex [cytoplasm]. r_2635_rvs_complex_formation, no gene assigned.
- YPR140W_folding [mitochondrion] → r_2636_fwd_complex [cytoplasm]. r_2636_fwd_complex_formation, no gene assigned.
- YPR140W_folding [mitochondrion] → r_2636_rvs_complex [cytoplasm]. r_2636_rvs_complex_formation, no gene assigned.
- YPR140W_folding [mitochondrion] → r_2637_fwd_complex [cytoplasm]. r_2637_fwd_complex_formation, no gene assigned.
- YPR140W_folding [mitochondrion] → r_2637_rvs_complex [cytoplasm]. r_2637_rvs_complex_formation, no gene assigned.
- YPR140W_folding [mitochondrion] → r_2638_fwd_complex [cytoplasm]. r_2638_fwd_complex_formation, no gene assigned.
- YPR140W_folding [mitochondrion] → r_2638_rvs_complex [cytoplasm]. r_2638_rvs_complex_formation, no gene assigned.
- YPR140W_folding [mitochondrion] → r_2639_fwd_complex [cytoplasm]. r_2639_fwd_complex_formation, no gene assigned.
- YPR140W_folding [mitochondrion] → r_2639_rvs_complex [cytoplasm]. r_2639_rvs_complex_formation, no gene assigned.
- YPR140W_folding [mitochondrion] → r_2640_fwd_complex [cytoplasm]. r_2640_fwd_complex_formation, no gene assigned.
- YPR140W_folding [mitochondrion] → r_2640_rvs_complex [cytoplasm]. r_2640_rvs_complex_formation, no gene assigned.
- YPR140W_folding [mitochondrion] → r_2641_fwd_complex [cytoplasm]. r_2641_fwd_complex_formation, no gene assigned.
- YPR140W_folding [mitochondrion] → r_2641_rvs_complex [cytoplasm]. r_2641_rvs_complex_formation, no gene assigned.
- YPR140W_folding [mitochondrion] → r_2642_fwd_complex [cytoplasm]. r_2642_fwd_complex_formation, no gene assigned.
- YPR140W_folding [mitochondrion] → r_2642_rvs_complex [cytoplasm]. r_2642_rvs_complex_formation, no gene assigned.
- YPR140W_folding [mitochondrion] → r_2643_fwd_complex [cytoplasm]. r_2643_fwd_complex_formation, no gene assigned.
- YPR140W_folding [mitochondrion] → r_2643_rvs_complex [cytoplasm]. r_2643_rvs_complex_formation, no gene assigned.
- YPR140W_folding [mitochondrion] → r_2644_fwd_complex [cytoplasm]. r_2644_fwd_complex_formation, no gene assigned.
- YPR140W_folding [mitochondrion] → r_2644_rvs_complex [cytoplasm]. r_2644_rvs_complex_formation, no gene assigned.
- YPR140W_folding [mitochondrion] → r_2645_fwd_complex [cytoplasm]. r_2645_fwd_complex_formation, no gene assigned.
- YPR140W_folding [mitochondrion] → r_2645_rvs_complex [cytoplasm]. r_2645_rvs_complex_formation, no gene assigned.
- YPR140W_folding [mitochondrion] → r_2646_fwd_complex [cytoplasm]. r_2646_fwd_complex_formation, no gene assigned.
- YPR140W_folding [mitochondrion] → r_2646_rvs_complex [cytoplasm]. r_2646_rvs_complex_formation, no gene assigned.
- YPR140W_folding [mitochondrion] → r_2647_fwd_complex [cytoplasm]. r_2647_fwd_complex_formation, no gene assigned.
- YPR140W_folding [mitochondrion] → r_2647_rvs_complex [cytoplasm]. r_2647_rvs_complex_formation, no gene assigned.
- YPR140W_folding [mitochondrion] → r_2648_fwd_complex [cytoplasm]. r_2648_fwd_complex_formation, no gene assigned.
- YPR140W_folding [mitochondrion] → r_2648_rvs_complex [cytoplasm]. r_2648_rvs_complex_formation, no gene assigned.
- YPR140W_folding [mitochondrion] → r_2649_fwd_complex [cytoplasm]. r_2649_fwd_complex_formation, no gene assigned.
- YPR140W_folding [mitochondrion] → r_2649_rvs_complex [cytoplasm]. r_2649_rvs_complex_formation, no gene assigned.
- YPR140W_folding [mitochondrion] → r_2650_fwd_complex [cytoplasm]. r_2650_fwd_complex_formation, no gene assigned.
- YPR140W_folding [mitochondrion] → r_2650_rvs_complex [cytoplasm]. r_2650_rvs_complex_formation, no gene assigned.
- YPR140W_folding [mitochondrion] → r_2651_fwd_complex [cytoplasm]. r_2651_fwd_complex_formation, no gene assigned.
- YPR140W_folding [mitochondrion] → r_2651_rvs_complex [cytoplasm]. r_2651_rvs_complex_formation, no gene assigned.
- YPR140W_folding [mitochondrion] → r_2652_fwd_complex [cytoplasm]. r_2652_fwd_complex_formation, no gene assigned.
- YPR140W_folding [mitochondrion] → r_2652_rvs_complex [cytoplasm]. r_2652_rvs_complex_formation, no gene assigned.
- YPR140W_folding [mitochondrion] → r_2653_fwd_complex [cytoplasm]. r_2653_fwd_complex_formation, no gene assigned.
- YPR140W_folding [mitochondrion] → r_2653_rvs_complex [cytoplasm]. r_2653_rvs_complex_formation, no gene assigned.
- YPR140W_folding [mitochondrion] → r_2654_fwd_complex [cytoplasm]. r_2654_fwd_complex_formation, no gene assigned.
- YPR140W_folding [mitochondrion] → r_2654_rvs_complex [cytoplasm]. r_2654_rvs_complex_formation, no gene assigned.
- YPR140W_folding [mitochondrion] → r_2655_fwd_complex [cytoplasm]. r_2655_fwd_complex_formation, no gene assigned.
- YPR140W_folding [mitochondrion] → r_2655_rvs_complex [cytoplasm]. r_2655_rvs_complex_formation, no gene assigned.
- YPR140W_folding [mitochondrion] → r_2656_fwd_complex [cytoplasm]. r_2656_fwd_complex_formation, no gene assigned.
- YPR140W_folding [mitochondrion] → r_2656_rvs_complex [cytoplasm]. r_2656_rvs_complex_formation, no gene assigned.
- YPR140W_folding [mitochondrion] → r_2657_fwd_complex [cytoplasm]. r_2657_fwd_complex_formation, no gene assigned.
- YPR140W_folding [mitochondrion] → r_2657_rvs_complex [cytoplasm]. r_2657_rvs_complex_formation, no gene assigned.
- YPR140W_folding [mitochondrion] → r_2658_fwd_complex [cytoplasm]. r_2658_fwd_complex_formation, no gene assigned.
- YPR140W_folding [mitochondrion] → r_2658_rvs_complex [cytoplasm]. r_2658_rvs_complex_formation, no gene assigned.
- YPR140W_folding [mitochondrion] → r_2659_fwd_complex [cytoplasm]. r_2659_fwd_complex_formation, no gene assigned.
- YPR140W_folding [mitochondrion] → r_2659_rvs_complex [cytoplasm]. r_2659_rvs_complex_formation, no gene assigned.